Oxidative Phosphorylation in an organism or community that the file does not name
Subsystem of 154 (SBRG/bigg_models), a genome-scale metabolic model of an organism or community that the file does not name. It holds 49 reactions and 83 genes.

1. ATP synthase (four protons for one ATP) (periplasm) (ATPS4rpp), EC 3.6.3.14
   Phosphate [cytosol] + 4 H+ [periplasm] + ADP [cytosol] ⇌ ATP [cytosol] + H2O [cytosol] + 3 H+ [cytosol]
   Genes: ((G2583_4532 and G2583_4533 and G2583_4534) and (G2583_4527 and G2583_4528 and G2583_4529 and G2583_4530 and G2583_4531) and G2583_4535) or ((G2583_4532 and G2583_4533 and G2583_4534) and (G2583_4527 and G2583_4528 and G2583_4529 and G2583_4530 and G2583_4531))

2. Gamma-butyrobetainyl-CoA: carnitine CoA transferase (CRNBTCT), EC 2.8.3.21
   L-Carnitine + gamma-butyrobetainyl-CoA ⇌ L-Carnitinyl-CoA + gamma-butyrobetaine  (cytosol)
   Genes: G2583_0040

3. Carnitine-CoA racemase (CRNCAR), EC 5.1.1
   L-Carnitinyl-CoA ⇌ D-carnitinyl-CoA  (cytosol)
   Genes: G2583_0038

4. Crotonobetainyl-CoA: carnitine CoA transferase (CRNCBCT), EC 2.8.3.21
   L-Carnitine + crotonobetainyl-CoA ⇌ L-Carnitinyl-CoA + crotonobetaine  (cytosol)
   Genes: G2583_0040

5. Carnityl-CoA dehydratse (CRNCDH), EC 4.2.1.149
   L-Carnitinyl-CoA ⇌ H2O + crotonobetainyl-CoA  (cytosol)
   Genes: G2583_0038

6. Crotonobetaine-CoA Ligase (CTBTCAL2)
   ATP + crotonobetaine + Coenzyme A → Phosphate + crotonobetainyl-CoA + ADP  (cytosol)
   Genes: G2583_0039

7. Carnitine-CoA Ligase (CRNCAL2)
   ATP + L-Carnitine + Coenzyme A → L-Carnitinyl-CoA + Phosphate + ADP  (cytosol)
   Genes: G2583_0039

8. D-Carnitine-CoA Ligase (CRNDCAL2)
   ATP + D-Carnitine + Coenzyme A → ADP + D-carnitinyl-CoA + Phosphate  (cytosol)
   Genes: G2583_0039

9. Cytochrome oxidase bd (ubiquinol-8: 2 protons) (periplasm) (CYTBDpp)
   0.5 O2 [cytosol] + Ubiquinol-8 [cytosol] + 2 H+ [cytosol] → H2O [cytosol] + Ubiquinone-8 [cytosol] + 2 H+ [periplasm]
   Genes: G2583_1213 and G2583_1214

10. Cytochrome oxidase bo3 (ubiquinol-8: 4 protons) (periplasm) (CYTBO3_4pp)
   Ubiquinol-8 [cytosol] + 4 H+ [cytosol] + 0.5 O2 [cytosol] → H2O [cytosol] + Ubiquinone-8 [cytosol] + 4 H+ [periplasm]
   Genes: G2583_0541 and G2583_0542 and G2583_0543 and G2583_0544

11. Glycerol-3-phosphate dehydrogenase (ubiquinone-8) (G3PD5)
   Ubiquinone-8 + Glycerol 3-phosphate → Dihydroxyacetone phosphate + Ubiquinol-8  (cytosol)
   Genes: (G2583_2781 and G2583_2782 and G2583_2783) or G2583_4125

12. Glucose dehydrogenase (ubiquinone-8 as acceptor) (periplasm) (GLCDpp)
   H2O [periplasm] + D-Glucose [periplasm] + Ubiquinone-8 [cytosol] → D-Gluconate [periplasm] + Ubiquinol-8 [cytosol] + H+ [periplasm]
   Genes: G2583_0128 or G2583_1067

13. Hydrogenase (ubiquinone-8: 2 protons) (periplasm) (HYD1pp)
   Ubiquinone-8 [cytosol] + 2 H+ [cytosol] + H2 [cytosol] → Ubiquinol-8 [cytosol] + 2 H+ [periplasm]
   Genes: (G2583_1207 and G2583_1208 and G2583_1209) or (G2583_3720 and G2583_3721 and G2583_3722 and G2583_3723) or (G2583_3367 and G2583_3368 and G2583_3010 and G2583_3370 and G2583_3371 and G2583_3372)

14. L-LACD2
   L-Lactate + Ubiquinone-8 → Pyruvate + Ubiquinol-8  (cytosol)
   Genes: G2583_4344 or (G2583_0405 and G2583_0406 and G2583_0407)

15. Pyruvate oxidase (POX)
   H2O + Pyruvate + Ubiquinone-8 → CO2 + Ubiquinol-8 + Acetate  (cytosol)
   Genes: G2583_1108

16. D-lactate dehydrogenase (LDH_D2)
   Ubiquinone-8 + D-Lactate → Ubiquinol-8 + Pyruvate  (cytosol)
   Genes: G2583_2670

17. NADH dehydrogenase (ubiquinone-8 & 3 protons) (periplasm) (NADH16pp), EC 1.6.5.3
   Ubiquinone-8 [cytosol] + 4 H+ [cytosol] + Nicotinamide adenine dinucleotide - reduced [cytosol] → Ubiquinol-8 [cytosol] + Nicotinamide adenine dinucleotide [cytosol] + 3 H+ [periplasm]
   Genes: G2583_2813 and G2583_2814 and G2583_2815 and G2583_2816 and G2583_2817 and G2583_2818 and G2583_2819 and G2583_2820 and G2583_2821 and G2583_2822 and G2583_2823 and G2583_2824 and G2583_2825

18. NADH dehydrogenase (ubiquinone-8 ) (NADH5)
   Ubiquinone-8 + H+ + Nicotinamide adenine dinucleotide - reduced → Ubiquinol-8 + Nicotinamide adenine dinucleotide  (cytosol)
   Genes: G2583_1369

19. NADPH Quinone Reductase (Ubiquinone-8) (NADPHQR2)
   Ubiquinone-8 + Nicotinamide adenine dinucleotide phosphate - reduced + H+ → Ubiquinol-8 + Nicotinamide adenine dinucleotide phosphate  (cytosol)
   Genes: G2583_3748

20. NAD transhydrogenase (NADTRHD), EC 1.6.1.1, 1.6.1.2, 1.6.1.3
   Nicotinamide adenine dinucleotide + Nicotinamide adenine dinucleotide phosphate - reduced → Nicotinamide adenine dinucleotide - reduced + Nicotinamide adenine dinucleotide phosphate  (cytosol)
   Genes: G2583_4775 or (G2583_1996 and G2583_1997)

21. Nitrate reductase (Ubiquinol-8) (periplasm) (NO3R1pp)
   Ubiquinol-8 [cytosol] + 2 H+ [cytosol] + Nitrate [cytosol] → H2O [cytosol] + Nitrite [cytosol] + 2 H+ [periplasm] + Ubiquinone-8 [cytosol]
   Genes: (G2583_1827 and G2583_1828 and G2583_1498 and G2583_1497) or (G2583_1497 and G2583_1498 and G2583_1499 and G2583_1500)

22. Nitrite Reductase (NADH) (NTRIR2x), EC 1.7.1.15, 1.7.1.4
   Nitrite + 5 H+ + 3 Nicotinamide adenine dinucleotide - reduced → 2 H2O + Ammonium + 3 Nicotinamide adenine dinucleotide  (cytosol)
   Genes: G2583_4071 and G2583_4072

23. PPK2r
   Diphosphate + ATP ⇌ Inorganic triphosphate + ADP  (cytosol)
   Genes: G2583_3024

24. PPKr
   ATP + Phosphate ⇌ Diphosphate + ADP  (cytosol)
   Genes: G2583_3024

25. Quinol monooxygenase (Ubiquinol-8) (QMO2)
   Ubiquinol-8 + 2 O2 → Ubiquinone-8 + 2 H+ + 2 Superoxide anion  (cytosol)
   Genes: G2583_3749

26. Succinate dehydrogenase (irreversible) (SUCDi)
   Ubiquinone-8 + Succinate → Fumarate + Ubiquinol-8  (cytosol)
   Genes: G2583_0876 and G2583_0877 and G2583_0878 and G2583_0879

27. NAD(P) transhydrogenase (periplasm) (THD2pp), EC 1.6.1.1
   Nicotinamide adenine dinucleotide phosphate [cytosol] + Nicotinamide adenine dinucleotide - reduced [cytosol] + 2 H+ [periplasm] → Nicotinamide adenine dinucleotide [cytosol] + 2 H+ [cytosol] + Nicotinamide adenine dinucleotide phosphate - reduced [cytosol]
   Genes: G2583_1996 and G2583_1997

28. Thioredoxin reductase (NADPH) (TRDR), EC 1.6.4.5, 1.8.1.9
   H+ + Nicotinamide adenine dinucleotide phosphate - reduced + Oxidized thioredoxin → Reduced thioredoxin + Nicotinamide adenine dinucleotide phosphate  (cytosol)
   Genes: (G2583_4574 and G2583_1125) or (G2583_1125 and G2583_3165)

29. Cytochrome oxidase bd (menaquinol-8: 2 protons) (periplasm) (CYTBD2pp)
   Menaquinol 8 [cytosol] + 2 H+ [cytosol] + 0.5 O2 [cytosol] → H2O [cytosol] + Menaquinone 8 [cytosol] + 2 H+ [periplasm]
   Genes: G2583_1213 and G2583_1214

30. Glycerol-3-phosphate dehydrogenase (menaquinone-8) (G3PD6)
   Glycerol 3-phosphate + Menaquinone 8 → Menaquinol 8 + Dihydroxyacetone phosphate  (cytosol)
   Genes: G2583_2781 and G2583_2782 and G2583_2783

31. Dimethyl sulfoxide reductase (Menaquinol 8) (DMSOR1)
   Menaquinol 8 + Dimethyl sulfoxide → Dimethyl sulfide + H2O + Menaquinone 8  (cytosol)
   Genes: G2583_1131 and G2583_1132 and G2583_1133

32. Hydrogenase (menaquinone8: 2 protons) (periplasm) (HYD2pp)
   2 H+ [cytosol] + H2 [cytosol] + Menaquinone 8 [cytosol] → Menaquinol 8 [cytosol] + 2 H+ [periplasm]
   Genes: (G2583_1207 and G2583_1208 and G2583_1209) or (G2583_3720 and G2583_3721 and G2583_3722 and G2583_3723)

33. Nitrate reductase (Menaquinol-8) (periplasm) (NO3R2pp)
   Menaquinol 8 [cytosol] + 2 H+ [cytosol] + Nitrate [cytosol] → H2O [cytosol] + Nitrite [cytosol] + Menaquinone 8 [cytosol] + 2 H+ [periplasm]
   Genes: (G2583_1827 and G2583_1828 and G2583_1498 and G2583_1497) or (G2583_1497 and G2583_1498 and G2583_1499 and G2583_1500)

34. L-LACD3
   L-Lactate + Menaquinone 8 → Menaquinol 8 + Pyruvate  (cytosol)
   Genes: G2583_4344 or (G2583_0405 and G2583_0406 and G2583_0407)

35. Quinol monooxygenase (menaquinol 8) (QMO3)
   Menaquinol 8 + 2 O2 → 2 H+ + Menaquinone 8 + 2 Superoxide anion  (cytosol)
   Genes: G2583_3749

36. NADH dehydrogenase (menaquinone-8 & 0 protons) (NADH10)
   H+ + Menaquinone 8 + Nicotinamide adenine dinucleotide - reduced → Menaquinol 8 + Nicotinamide adenine dinucleotide  (cytosol)
   Genes: G2583_1369

37. Trimethylamine N-oxide reductase (menaquinol 8) (TMAOR1)
   Menaquinol 8 + H+ + Trimethylamine N-oxide → trimethylamine + H2O + Menaquinone 8  (cytosol)
   Genes: G2583_1131 and G2583_1132 and G2583_1133

38. NADH dehydrogenase (menaquinone-8 & 3 protons) (periplasm) (NADH17pp), EC 1.6.5.3
   Nicotinamide adenine dinucleotide - reduced [cytosol] + 4 H+ [cytosol] + Menaquinone 8 [cytosol] → Menaquinol 8 [cytosol] + Nicotinamide adenine dinucleotide [cytosol] + 3 H+ [periplasm]
   Genes: G2583_2813 and G2583_2814 and G2583_2815 and G2583_2816 and G2583_2817 and G2583_2818 and G2583_2819 and G2583_2820 and G2583_2821 and G2583_2822 and G2583_2823 and G2583_2824 and G2583_2825

39. Trimethylamine N-oxide reductase (menaquinol 8) (periplasm) (TMAOR1pp)
   Menaquinol 8 [cytosol] + Trimethylamine N-oxide [periplasm] + H+ [periplasm] → trimethylamine [periplasm] + H2O [periplasm] + Menaquinone 8 [cytosol]
   Genes: G2583_1230 and G2583_1231

40. NADPH Quinone Reductase (Menaquinone-8) (NADPHQR3)
   H+ + Menaquinone 8 + Nicotinamide adenine dinucleotide phosphate - reduced → Menaquinol 8 + Nicotinamide adenine dinucleotide phosphate  (cytosol)
   Genes: G2583_3748

41. Dimethyl sulfoxide reductase (Menaquinol 8) (periplasm) (DMSOR1pp)
   Dimethyl sulfoxide [periplasm] + Menaquinol 8 [cytosol] → H2O [periplasm] + Dimethyl sulfide [periplasm] + Menaquinone 8 [cytosol]

42. Dimethyl sulfoxide reductase (Demethylmenaquinol 8) (DMSOR2)
   2-Demethylmenaquinol 8 + Dimethyl sulfoxide → 2-Demethylmenaquinone 8 + H2O + Dimethyl sulfide  (cytosol)
   Genes: G2583_1131 and G2583_1132 and G2583_1133

43. Glycerol-3-phosphate dehydrogenase (demethylmenaquinone-8) (G3PD7), EC 1.1.99.5
   2-Demethylmenaquinone 8 + Glycerol 3-phosphate → 2-Demethylmenaquinol 8 + Dihydroxyacetone phosphate  (cytosol)
   Genes: G2583_2781 and G2583_2782 and G2583_2783

44. Trimethylamine N-oxide reductase (demethylmenaquinol 8) (TMAOR2)
   H+ + Trimethylamine N-oxide + 2-Demethylmenaquinol 8 → trimethylamine + H2O + 2-Demethylmenaquinone 8  (cytosol)
   Genes: G2583_1131 and G2583_1132 and G2583_1133

45. Hydrogenase (Demethylmenaquinone-8: 2 protons) (periplasm) (HYD3pp), EC 1.18.99.1
   2-Demethylmenaquinone 8 [cytosol] + 2 H+ [cytosol] + H2 [cytosol] → 2-Demethylmenaquinol 8 [cytosol] + 2 H+ [periplasm]
   Genes: (G2583_1207 and G2583_1208 and G2583_1209) or (G2583_3720 and G2583_3721 and G2583_3722 and G2583_3723)

46. Trimethylamine N-oxide reductase (demethylmenaquinol 8) (periplasm) (TMAOR2pp)
   2-Demethylmenaquinol 8 [cytosol] + Trimethylamine N-oxide [periplasm] + H+ [periplasm] → 2-Demethylmenaquinone 8 [cytosol] + H2O [periplasm] + trimethylamine [periplasm]
   Genes: G2583_1230 and G2583_1231

47. NADH dehydrogenase (demethylmenaquinone-8 & 3 protons) (periplasm) (NADH18pp), EC 1.6.5.3
   2-Demethylmenaquinone 8 [cytosol] + 4 H+ [cytosol] + Nicotinamide adenine dinucleotide - reduced [cytosol] → 2-Demethylmenaquinol 8 [cytosol] + 3 H+ [periplasm] + Nicotinamide adenine dinucleotide [cytosol]
   Genes: G2583_2813 and G2583_2814 and G2583_2815 and G2583_2816 and G2583_2817 and G2583_2818 and G2583_2819 and G2583_2820 and G2583_2821 and G2583_2822 and G2583_2823 and G2583_2824 and G2583_2825

48. NADH dehydrogenase (demethylmenaquinone-8 & 0 protons) (NADH9)
   2-Demethylmenaquinone 8 + H+ + Nicotinamide adenine dinucleotide - reduced → 2-Demethylmenaquinol 8 + Nicotinamide adenine dinucleotide  (cytosol)
   Genes: G2583_1369

49. NADPH Quinone Reductase (2-Demethylmenaquinone-8) (NADPHQR4)
   2-Demethylmenaquinone 8 + H+ + Nicotinamide adenine dinucleotide phosphate - reduced → 2-Demethylmenaquinol 8 + Nicotinamide adenine dinucleotide phosphate  (cytosol)
   Genes: G2583_3748